Phosphatidylinositol phosphate metabolism in Homo sapiens
Subsystem of blankName (kaist-sbml/BtaSBML2964), a genome-scale metabolic model of Homo sapiens. It holds 20 reactions and 22 genes.

1. H8 Mannosyltransferase, Endoplasmic Reticulum
   dolichyl-phosphate-D-mannose + gpi heparan sulfate → dolichyl-phosphate + H+ + Mannosyl-3-(Phosphoethanolaminyl-Mannosyl)-Glucosaminyl-Acylphosphatidylinositol (M4A)  (endoplasmic reticulum)
   Genes: PIGZ
   Evidence: PMID 15208306

2. H8 Mannosyltransferase, Endoplasmic Reticulum
   dolichyl-phosphate-D-mannose + gpi heparan sulfate → dolichyl-phosphate + H+ + Mannosyl-3-(Phosphoethanolaminyl-Mannosyl)-Glucosaminyl-Acylphosphatidylinositol (M4A))  (endoplasmic reticulum)
   Genes: PIGZ
   Evidence: PMID 15208306

3. M4A Transamidase, Endoplasmic Reticulum, EC 1.4.3.14
   glycophosphatidylinositol-(GPI)-anchored-protein-precursor + Mannosyl-3-(Phosphoethanolaminyl-Mannosyl)-Glucosaminyl-Acylphosphatidylinositol (M4A)) → gpi_sig + Mannosyl-3-(Phosphoethanolaminyl-Mannosyl)-Glucosaminyl-Acylphosphatidylinositol-Protein (M4A)  (endoplasmic reticulum)
   Genes: PIGU and PIGS and GPAA1 and PIGK
   Evidence: PMID 10727241, 11483512, 12802054, 15208306, 9356492, 9468317

4. M4B Phosphoethanolaminyl Transferase, Endoplasmic Reticulum
   mem2emgacpail heparan sulfate + PE-LD pool → 1,2-diacylglycerol-LD-PE pool + Mannosyl-3-(Phosphoethanolaminyl-Mannosyl)-Glucosaminyl-Acylphosphatidylinositol (M4A))  (endoplasmic reticulum)
   Genes: PIGG and PIGF
   Evidence: PMID 15208306, 15632136

5. Phosphatidylinositol-3,4-Bisphosphate 4-Phosphatase, EC 3.1.3.66
   H2O + phosphatidylinositol-4,5-bisphosphate ⇌ 1-phosphatidyl-1D-myo-inositol-5-phosphate + Pi  (nucleus)
   Evidence: PMID 11756679, 7556092, 7567999, 9295334, 9356448

6. Phosphatidylinositol-3,4,5-Trisphosphate 3-Phosphatase, EC 3.1.3.67
   1-phosphatidyl-1D-myo-inositol-5-phosphate + H2O → PI pool + Pi  (nucleus)
   Evidence: PMID 7556092, 9367831

7. Phosphatidylinositol 3-Kinase, EC 2.7.1.137
   1-phosphatidyl-1D-myo-inositol-5-phosphate + ATP → ADP + H+ + phosphatidylinositol-3,5-bisphosphate  (nucleus)
   Genes: PIK3C2B or PIK3C2G or PIK3C2A
   Evidence: PMID 10358929, 11493657, 9043658, 9211928

8. 1-Phosphatidylinositol 4-Kinase, EC 2.7.1.67
   1-phosphatidyl-1D-myo-inositol-5-phosphate + ATP → ADP + H+ + phosphatidylinositol-4,5-bisphosphate  (Golgi apparatus)
   Genes: PI4KA or PI4KB
   Evidence: PMID 10358929, 11493657, 7961848, 9211928

9. Phosphatidylinositol 3-Kinase, EC 2.7.1.137
   1-phosphatidyl-1D-myo-inositol-5-phosphate + ATP → ADP + H+ + phosphatidylinositol-4,5-bisphosphate  (endoplasmic reticulum)
   Genes: PI4KA or PI4KB
   Evidence: PMID 10358929, 11493657, 9043658, 9211928

10. 1-Phosphatidylinositol-4-Phosphate 5-Kinase, EC 2.7.1.68
   ATP + 1-phosphatidyl-1D-myo-inositol-3-phosphate → ADP + H+ + phosphatidylinositol-3,5-bisphosphate  (Golgi apparatus)
   Genes: PIP5K1B or PIP5K1A or PIP5K1C
   Evidence: PMID 10231032, 10358929, 11493657, 9211928

11. 1-Phosphatidylinositol-4-Phosphate 5-Kinase, EC 2.7.1.68
   ATP + phosphatidylinositol-3,5-bisphosphate → ADP + H+ + phosphatidylinositol-3,4,5-trisphosphate  (Golgi apparatus)
   Genes: PIP5K1B or PIP5K1A or PIP5K1C
   Evidence: PMID 10231032, 10358929, 11493657, 9211928

12. 1-Phosphatidylinositol-4-Phosphate 5-Kinase, EC 2.7.1.68
   1-phosphatidyl-1D-myo-inositol-3-phosphate + ATP → ADP + H+ + phosphatidylinositol-3,5-bisphosphate  (nucleus)
   Evidence: PMID 10231032, 10358929, 11493657, 9211928

13. 1-Phosphatidylinositol-4-Phosphate 5-Kinase, EC 2.7.1.68
   1-phosphatidyl-1D-myo-inositol-3-phosphate + ATP → ADP + H+ + phosphatidylinositol-3,5-bisphosphate  (endoplasmic reticulum)
   Genes: (PIP4K2A and PIP4K2B) or PIP4K2C
   Evidence: PMID 10231032, 10358929, 11493657, 9211928

14. 1-Phosphatidylinositol-4-Phosphate 5-Kinase, EC 2.7.1.68
   ATP + phosphatidylinositol-3,5-bisphosphate → ADP + H+ + phosphatidylinositol-3,4,5-trisphosphate  (endoplasmic reticulum)
   Genes: (PIP4K2A and PIP4K2B) or PIP4K2C
   Evidence: PMID 10231032, 10358929, 11493657, 9211928

15. Phosphatidylinositol-3,4,5-Trisphosphate 3-Phosphatase, EC 3.1.3.67
   H2O + phosphatidylinositol-3,4,5-trisphosphate ⇌ phosphatidylinositol-3,5-bisphosphate + Pi  (endoplasmic reticulum)
   Genes: TPTE2
   Evidence: PMID 7556092

16. Phospholipase D, EC 3.1.4.4
   H2O + PI pool → H+ + inositol + phosphatidate-LD-PI pool  (cytosol)
   Genes: PLD2
   Evidence: PMID 3135804

17. Phospholipase D, EC 3.1.4.4
   H2O + PI pool → H+ + inositol + phosphatidate-LD-PI pool  (Golgi apparatus)
   Genes: PLD1
   Evidence: PMID 3135804

18. Phospholipase D, EC 3.1.4.4
   H2O + PI pool → H+ + inositol + phosphatidate-LD-PI pool  (endoplasmic reticulum)
   Genes: PLD1
   Evidence: PMID 3135804

19. Phosphatidylinositol-3,4-Bisphosphate 4-Phosphatase, EC 3.1.3.66
   H2O + phosphatidylinositol-4,5-bisphosphate ⇌ Pi + 1-phosphatidyl-1D-myo-inositol-5-phosphate  (mitochondria)
   Genes: OXSM
   Evidence: PMID 11756679, 7556092, 7567999, 9295334, 9356448

20. 1-Phosphatidylinositol 4-Kinase, EC 2.7.1.67
   ATP + 1-phosphatidyl-1D-myo-inositol-5-phosphate → ADP + H+ + phosphatidylinositol-4,5-bisphosphate  (mitochondria)
   Genes: PI4KA or PI4KB
   Evidence: PMID 10358929, 11493657, 7961848, 9211928

Genes: PIGZ, PIGU, PIGS, GPAA1, PIGK, PIGG, PIGF, OXSM, PIP5K1B, PIP5K1A, PIP5K1C, PIP4K2A, PIP4K2B, PIP4K2C, PI4KA, PI4KB, PIK3C2B, PIK3C2G, PIK3C2A, TPTE2, PLD2, PLD1